TCA cycle VI (Helicobacter) in Gemmata massiliana
Subsystem of Gemmata_massiliana (AuReMe/HoloInteract), a genome-scale metabolic model of Gemmata massiliana. It holds 5 reactions and 9 genes.

reaction | equation | compartment | EC | gene rule | PMID
citrate synthase | acetyl-CoA + H2O + oxaloacetate -> citrate + CoA + H+ | cytosol | - | (SOIL9_RS09340) or (SOIL9_RS18975) | -
class II fumarate hydratase | (S)-malate <-> fumarate + H2O | cytosol | - | SOIL9_RS32585 | -
succinate dehydrogenase/fumarate reductase iron-sulfur subunit | a menaquinol + fumarate <-> a menaquinone + succinate | cytosol | - | (SOIL9_RS27805) or (SOIL9_RS11480) or (SOIL9_RS27555) or (SOIL9_RS27800) | -
3-oxoacid CoA-transferase | succinyl-CoA + acetoacetate <-> succinate + acetoacetyl-CoA | cytosol | - | SOIL9_RS42015 | -
NADP-dependent isocitrate dehydrogenase | D-threo-isocitrate + NADP+ <-> 2-oxoglutarate + CO2 + NADPH | cytosol | - | SOIL9_RS37865 | -